A KEGG organism pathway
Organism: Brevibacillus sp. NSP2.1 (Prokaryotes > Bacteria > Bacilli > Brevibacillus)
Projected from a reference pathway through KEGG orthologs, so not all of it need apply to this organism.
Only part of this genome's gene assignments is listed here.

[Reactions]
  L-Aspartate => 4-Phospho-L-aspartate. ATP + L-Aspartate <=> ADP + 4-Phospho-L-aspartate (R00480, EC 2.7.2.4). Catalysed by aspartate kinase: dapG (M655_011910).
  Sulfate => Adenylyl sulfate. ATP + Sulfate <=> Diphosphate + Adenylyl sulfate (R00529, EC 2.7.7.4). Catalysed by sulfate adenylyltransferase: sat (M655_007725), sat (M655_019475).
  Pyruvate + L-Aspartate 4-semialdehyde => (2S,4S)-4-Hydroxy-2,3,4,5-tetrahydrodipicolinate. L-Aspartate 4-semialdehyde + Pyruvate <=> (2S,4S)-4-Hydroxy-2,3,4,5-tetrahydrodipicolinate + H2O (R10147, EC 4.3.3.7). Catalysed by 4-hydroxy-tetrahydrodipicolinate synthase: dapA (M655_011915).

[Other genes on the map]
  M655_011905: aspartate-semialdehyde dehydrogenase [K00133; EC 1.2.1.11]

Name of this pathway: Monobactam biosynthesis - Brevibacillus sp. NSP2.1
KEGG pathway brep00261
Class: Metabolism > Biosynthesis of other secondary metabolites
